Glycine, serine and threonine metabolism in Ligilactobacillus agilis
Subsystem of Lactobacillus agilis strain La3 (Tjmoutinho/Lactobacillus), a genome-scale metabolic model of Ligilactobacillus agilis. It holds 16 reactions and 17 genes.
The model file names no subsystems; reactions are grouped by the subsystem or pathway that their identifiers have in BiGG, VMH, KEGG or MetaCyc, so a group may be only a fragment of its pathway.

1. ATP:L-aspartate 4-phosphotransferase, EC 2.7.2.4
   ATP + L-Aspartate <-> ADP + 4-Phospho-L-aspartate  (cytosol)
   Genes: (1601_._9_._peg_._1176 or 1601_._9_._peg_._1178) or 1601_._9_._peg_._2

2. L-Aspartate-4-semialdehyde:NADP+ oxidoreductase (phosphorylating), EC 1.2.1.11
   NADPH + H+ + 4-Phospho-L-aspartate -> NADP + Phosphate + L-Aspartate4-semialdehyde  (cytosol)
   Genes: 1601_._9_._peg_._1112 or 1601_._9_._peg_._1112

3. L-Homoserine:NAD+ oxidoreductase, EC 1.1.1.3
   NAD + L-Homoserine <-> NADH + H+ + L-Aspartate4-semialdehyde  (cytosol)
   Genes: 1601_._9_._peg_._2005 or 1601_._9_._peg_._2005

4. L-Homoserine:NADP+ oxidoreductase, EC 1.1.1.3
   NADP + L-Homoserine <-> NADPH + H+ + L-Aspartate4-semialdehyde  (cytosol)
   Genes: 1601_._9_._peg_._2005 or 1601_._9_._peg_._2005

5. ATP:(R)-glycerate 3-phosphotransferase, EC 2.7.1.31
   ATP + Glycerate <-> ADP + H+ + 3-Phosphoglycerate  (cytosol)
   Genes: 1601_._9_._peg_._1852 or 1601_._9_._peg_._1955

6. 3-Phospho-D-glycerate:NAD+ 2-oxidoreductase, EC 1.1.1.95
   NAD + 3-Phosphoglycerate <-> NADH + H+ + 3-Phosphonooxypyruvate  (cytosol)
   Genes: 1601_._9_._peg_._1716

7. 3-Phosphoserine:2-oxoglutarate aminotransferase, EC 2.6.1.52
   2-Oxoglutarate + phosphoserine <-> L-Glutamate + 3-Phosphonooxypyruvate  (cytosol)
   Genes: 1601_._9_._peg_._1717

8. ATP:L-homoserine O-phosphotransferase, EC 2.7.1.39
   ATP + L-Homoserine <-> ADP + H+ + O-Phospho-L-homoserine  (cytosol)
   Genes: 1601_._9_._peg_._2006

9. O-phospho-L-homoserine phosphate-lyase (adding water;L-threonine-forming), EC 4.2.3.1, 4.2.99.2
   H2O + O-Phospho-L-homoserine -> Phosphate + L-Threonine  (cytosol)
   Genes: 1601_._9_._peg_._2004

10. rxn12191, EC 1.1.1.-, 1.1.1.1
   NADP + Choline <-> NADPH + H+ + Betaine aldehyde  (cytosol)
   Genes: 1601_._9_._peg_._149 or 1601_._9_._peg_._1909

11. choline dehydrogenase, EC 1.1.1.1
   NAD + Choline <-> NADH + H+ + Betaine aldehyde  (cytosol)
   Genes: 1601_._9_._peg_._149 or 1601_._9_._peg_._1909

12. (R)-1-Aminopropan-2-ol:NAD+ oxidoreductase, EC 1.1.1.75
   NAD + 1-Aminopropan-2-ol -> NADH + H+ + Aminoacetone  (cytosol)

13. Aminoacetone:oxygen oxidoreductase(deaminating)(flavin-containing), EC 1.4.3.21, 1.4.3.4
   H2O + O2 + Aminoacetone -> NH3 + H2O2 + 2-Oxopropanal  (cytosol)

14. L-serine ammonia-lyase, EC 4.2.1.13, 4.3.1.17, 4.3.1.19
   L-Serine -> NH3 + Pyruvate  (cytosol)
   Genes: 1601_._9_._peg_._2091 and 1601_._9_._peg_._2092

15. 5,10-Methylenetetrahydrofolate:glycine hydroxymethyltransferase, EC 2.1.2.1
   H2O + Glycine + 5-10-Methylenetetrahydrofolate <-> L-Serine + Tetrahydrofolate  (cytosol)
   Genes: 1601_._9_._peg_._818

16. S-aminomethyldihydrolipoylprotein:(6S)-tetrahydrofolate aminomethyltransferase (ammonia-forming), EC 2.1.2.10
   Tetrahydrofolate + S-Aminomethyldihydrolipoylprotein -> NH3 + 5-10-Methylenetetrahydrofolate + Dihydrolipolprotein  (cytosol)
   Genes: 1601_._9_._peg_._430

Genes: 1601_._9_._peg_._2091, 1601_._9_._peg_._2092, 1601_._9_._peg_._1176, 1601_._9_._peg_._1178, 1601_._9_._peg_._2, 1601_._9_._peg_._1852, 1601_._9_._peg_._1955, 1601_._9_._peg_._818, 1601_._9_._peg_._2005, 1601_._9_._peg_._1112, 1601_._9_._peg_._2006, 1601_._9_._peg_._149, 1601_._9_._peg_._1909, 1601_._9_._peg_._2004, 1601_._9_._peg_._1716, 1601_._9_._peg_._430, 1601_._9_._peg_._1717